# Cardiolipin Biosynthesis CL(14:0/18:0/20:1(11Z)/22:1(13Z)) (SMP0096747, PW097770)

Organism: Drosophila melanogaster
Category: Metabolic

## Description
Cardiolipin (CL) is an important component of the inner mitochondrial membrane where it constitutes about 20% of the total lipid composition. It is essential for the optimal function of numerous enzymes that are involved in mitochondrial energy metabolism (Wikipedia). Cardiolipin biosynthesis occurs mainly in the mitochondria, but there also exists an alternative synthesis route for CDP-diacylglycerol that takes place in the endoplasmic reticulum. This second route may supplement this pathway. All membrane-localized enzymes are coloured dark green in the image. First, dihydroxyacetone phosphate (or glycerone phosphate) from glycolysis is used by the cytosolic enzyme glycerol-3-phosphate dehydrogenase [NAD(+)] to synthesize sn-glycerol 3-phosphate. Second, the mitochondrial outer membrane enzyme glycerol-3-phosphate acyltransferase esterifies an acyl-group to the sn-1 position of sn-glycerol 3-phosphate to form 1-acyl-sn-glycerol 3-phosphate (lysophosphatidic acid or LPA). Third, the enzyme 1-acyl-sn-glycerol-3-phosphate acyltransferase converts LPA into phosphatidic acid (PA or 1,2-diacyl-sn-glycerol 3-phosphate) by esterifying an acyl-group to the sn-2 position of the glycerol backbone. PA is then transferred to the inner mitochondrial membrane to continue cardiolipin synthesis. Fourth, magnesium-dependent phosphatidate cytidylyltransferase catalyzes the conversion of PA into CDP-diacylglycerol. Fifth, CDP-diacylglycerol--glycerol-3-phosphate 3-phosphatidyltransferase synthesizes phosphatidylglycerophosphate (PGP). Sixth, phosphatidylglycerophosphatase and protein-tyrosine phosphatase dephosphorylates PGP to form phosphatidylglycerol (PG). Last, cardiolipin synthase catalyzes the synthesis of cardiolipin by transferring a phosphatidyl group from a second CDP-diacylglycerol to PG. It requires a divalent metal cation cofactor.

## Steps
1. NADH + Dihydroxyacetone phosphate + Hydrogen Ion => NAD + Glycerol 3-phosphate; enzyme: Glycerol-3-phosphate dehydrogenase [NAD(+)], cytoplasmic (Gpdh)
2. Tetradecanoyl-CoA + Glycerol 3-phosphate => Coenzyme A + LPA(14:0/0:0); enzyme: BcDNA.GH07066 (mino)
3. Stearoyl-CoA + LPA(14:0/0:0) => Coenzyme A + PA(14:0/18:0); enzyme: 1-acyl-sn-glycerol-3-phosphate acyltransferase (Agpat1)
4. Transport: PA(14:0/18:0) [Mitochondrial Outer Membrane] => PA(14:0/18:0) [Mitochondrial Inner Membrane]
5. Cytidine triphosphate + PA(14:0/18:0) => CDP-DG(14:0/18:0) + Pyrophosphate; enzyme: Phosphatidate cytidylyltransferase (CdsA-RA); EC 2.7.7.41
6. CDP-DG(14:0/18:0) + Glycerol 3-phosphate => Cytidine monophosphate + PGP(14:0/18:0); enzyme: CDP-diacylglycerol--glycerol-3-phosphate 3-phosphatidyltransferase (PL D); EC 2.7.8.5
7. Water + PGP(14:0/18:0) => PG(14:0/18:0) + Phosphate; enzyme: Phosphatidylglycerophosphatase and protein-tyrosine phosphatase 1 (PTPMT1)
8. CDP-DG(20:1(11Z)/22:1(13Z)) + PG(14:0/18:0) => Cytidine monophosphate + CL(14:0/18:0/20:1(11Z)/22:1(13Z)); enzyme: Probable cardiolipin synthase (CMP-forming) (CLS)

## Linked pathways
Glycolysis via Dihydroxyacetone phosphate

## Proteins
Phosphatidate cytidylyltransferase (CdsA-RA, B6IDT4); BcDNA.GH07066 (mino, Q9Y137); 1-acyl-sn-glycerol-3-phosphate acyltransferase (Agpat1, Q9VYJ4); Glycerol-3-phosphate dehydrogenase [NAD(+)], cytoplasmic (Gpdh, Q9VML0); CDP-diacylglycerol--glycerol-3-phosphate 3-phosphatidyltransferase (PL D, Q9VE36); Phosphatidylglycerophosphatase and protein-tyrosine phosphatase 1 (PTPMT1, Q9VCI6); Probable cardiolipin synthase (CMP-forming) (CLS, Q9VBN4)

## Metabolites
CDP-DG(14:0/18:0); CDP-DG(20:1(11Z)/22:1(13Z)); CL(14:0/18:0/20:1(11Z)/22:1(13Z)); Coenzyme A; Cytidine monophosphate; Cytidine triphosphate; Dihydroxyacetone phosphate; Glycerol 3-phosphate; Hydrogen Ion; LPA(14:0/0:0); NAD; NADH; PA(14:0/18:0); PG(14:0/18:0); PGP(14:0/18:0); Phosphate; Pyrophosphate; Stearoyl-CoA; Tetradecanoyl-CoA; Water